One subsystem of SRR9206252.asm1 (Gibbons-Lab/2021_microbiome_course_data), a genome-scale metabolic model of an organism or community that the file does not name: 3 reactions and 3 genes.
The model file names no subsystems; reactions are grouped by the subsystem or pathway that their identifiers have in BiGG, VMH, KEGG or MetaCyc, so a group may be only a fragment of its pathway.

reaction | equation | compartment | EC | gene rule | PMID
L-aspartate oxidase | L-Aspartate + NAD+ -> 2 H+ + Iminoaspartate + NADH | cytosol | 1.4.1.21 | k141_163_91 or k141_56_7 | -
L-aspartate oxidase | L-Aspartate + NADP+ -> 2 H+ + Iminoaspartate + NADPH | cytosol | 1.4.1.21 | k141_163_91 or k141_56_7 | -
NAPRTase (rev) | H+ + Nicotinate + 5-Phospho-alpha-D-ribose 1-diphosphate <-> Nicotinate D-ribonucleotide + Diphosphate | cytosol | 2.4.2.11 | k141_17_13 | -

Subsystem: Nicotinate and nicotinamide metabolism